AGORA2 Streptococcus agalactiae GB00557: Methionine and cysteine metabolism
Organism: Streptococcus agalactiae GB00557
24 reactions and 28 genes.

reaction | equation | compartment | EC | gene rule | PMID
homoserine O-trans-acetylase | Acetyl-CoA + L-homoserine <-> O-Acetyl-L-homoserine + CoA | cytosol | 2.3.1.31 | - | -
O-Acetyl-L-homoserine acetate-lyase | O-Acetyl-L-homoserine + Reduced thioredoxin + thiosulfate(2-) <-> Acetate + H+ + L-homocysteine + Sulfite + Oxidized thioredoxin | cytosol | 2.5.1.49 | - | -
cysteine synthase (Thiosulfate) | O-Acetyl-L-serine + Reduced thioredoxin + thiosulfate(2-) <-> Acetate + L-cysteine + H+ + Sulfite + Oxidized thioredoxin | cytosol | 2.5.1.47 | SAG0329_RS115255 | -
Cysteine Desulfhydrase | L-cysteine + H2O -> Hydrogen sulfide + Ammonium + Pyruvate | cytosol | 4.4.1.1 | SAG0329_RS115815 | -
cysteine synthase | O-Acetyl-L-serine + Hydrogen sulfide -> Acetate + L-cysteine + H+ | cytosol | 2.5.1.47 | 1154920.3.1112_5.peg | -
3-sulfolactate bisulfite-lyase | 3-Sulfolactate <-> H+ + Pyruvate + Sulfite | cytosol | - | SAG0329_RS117105 or WP_001116201.1 | -
3-Mercaptopyruvate:Cyanide Sulfurtransferase | 3-mercaptopyruvate + Sulfite -> Pyruvate + thiosulfate(2-) | cytosol | 2.8.1.2 | WP_000009965.1 or SAG0329_RS112205 | -
L-methionine-S-oxide reductase, reversible | L-Methionine Sulfoxide + Reduced thioredoxin <-> H2O + L-methionine + Oxidized thioredoxin | cytosol | 1.8.4.13, 1.8.4.14 | SAG0329_RS117235 | -
Methionine Adenosyltransferase | ATP + H2O + L-methionine -> S-Adenosyl-L-methionine + phosphate + Diphosphate | cytosol | 2.5.1.6 | SAG0329_RS111060 | -
Methyltransferase | 5 Methyltetrahydropteroyltri L glutamate + S-Adenosyl-L-homocysteine + H+ <-> S-Adenosyl-L-methionine + Tetrahydropteroyltri L glutamate | cytosol | 2.1.1.- | SAG0329_RS119285 | -
S-adenosyl-L-methionine:S-adenosyl-L-methionine 3-amino-3-carboxypropyltransferase | 3 S-Adenosyl-L-methionine <-> 3 5-Methylthioadenosine + 4 H+ + Nicotianamine | cytosol | - | SAG0329_RS115255 | -
homocysteine S-methyltransferase | S-Adenosyl-L-methionine + L-homocysteine -> S-Adenosyl-L-homocysteine + H+ + L-methionine | cytosol | 2.1.1.10 | 1154920.3.1283.peg | -
Adenosylhomocysteinase | S-Adenosyl-L-homocysteine + H2O <-> Adenosine + L-homocysteine | cytosol | 3.3.1.1 | WP_000128170.1 or SAG0329_RS113460 or WP_000158744.1 | -
Cystathionine Beta-Synthase | L-homocysteine + L-serine -> L-cystathionine + H2O | cytosol | 4.2.1.22 | 1154920.3.1112_5.peg | -
cystathionine b-lyase | L-cystathionine + H2O -> L-homocysteine + Ammonium + Pyruvate | cytosol | 4.4.1.8 | 1154920.3.996_18.peg | -
Homocysteine Methyltransferase | L-homocysteine + S-Methyl-L-methionine -> H+ + 2 L-methionine | cytosol | 2.1.1.10 | WP_000532340.1 or SAG0329_RS114415 | -
5-MethyltetrahydrofolateL-homocysteine S-methyltransferase | 5-Methyltetrahydrofolate + L-homocysteine <-> H+ + L-methionine + 5,6,7,8-Tetrahydrofolate | cytosol | 2.1.1.13 | - | -
5 methyltetrahydropteroyltriglutamate homocysteine S methyltransferase | 5 Methyltetrahydropteroyltri L glutamate + L-homocysteine -> L-methionine + Tetrahydropteroyltri L glutamate | cytosol | 2.1.1.14 | 1154920.3.263_18.peg | -
S-adenosylhomocysteine nucleosidase reversible | S-Adenosyl-L-homocysteine + H2O <-> Adenine + S-Ribosyl-L-homocysteine | cytosol | 3.2.2.9 | SAG0329_RS118325 and SAG0329_RS118325 | -
S-ribosylhomocysteine cleavage enzyme | S-Ribosyl-L-homocysteine -> 4,5-dihydroxy-2,3-pentanedione + L-homocysteine | cytosol | 4.4.1.21 | WP_000159882.1 or SAG0329_RS115115 | -
3-Mercaptolactate:NAD+ Oxidoreductase | 3-Mercaptolactate + NAD+ <-> H+ + 3-mercaptopyruvate + NADH | cytosol | 1.1.1.27 | SAG0329_RS120285 or SAG0329_RS119045 or WP_000197055.1 or QOR44_RS04470 [WP_000127487.1] | -
3-Mercaptopyruvate Sulfurtransferase | hydrogen cyanide + 3-mercaptopyruvate -> H+ + Pyruvate + thiocyanate | cytosol | 2.8.1.2 | SAG0329_RS112205 or WP_000009965.1 | -
Serine acetyltransferase (EC 2.3.1.30) | Acetyl-CoA + L-serine -> O-Acetyl-L-serine + CoA | cytosol | 2.3.1.30 | 1154920.3.1693_1.peg | -
L-Serine Ammonia-Lyase Ec:4.3.1.17 | L-serine -> Ammonium + Pyruvate | cytosol | 4.3.1.17 | SAG0329_RS116265 and SAG0329_RS116270 | -